One subsystem of iThom (maureencarey/paradigm), a genome-scale metabolic model of an organism or community that the file does not name: 4 reactions and 1 gene.
The model file names no subsystems; reactions are grouped by the subsystem or pathway that their identifiers have in BiGG, VMH, KEGG or MetaCyc, so a group may be only a fragment of its pathway.

reaction | equation | compartment | EC | gene rule | PMID
Serine C palmitoyltransferase | H+ + Palmitoyl-CoA (n-C16:0CoA) + L-Serine => 3 Dehydrosphinganine + CO2 + CoA | cytoplasm | 2.3.1.50 | - | -
3 Dehydrosphinganine reductase | 3 Dehydrosphinganine + H+ + NADPH => NADP+ + Sphinganine | cytoplasm | 1.1.1.102 | THOM_2974 | -
Ceramide 3 synthase  24C | Ceramide 2 Phytosphingosinen C240 + H+ + NADPH + O2 => Ceramide 3 Phytosphingosinen C240OH + H2O + NADP+ | cytoplasm | - | - | -
Ceramide 3 synthase  26C | Ceramide 2 Phytosphingosinen C260 + H+ + NADPH + O2 => Ceramide 3 Phytosphingosinen C260OH + H2O + NADP+ | cytoplasm | - | - | -

Subsystem: Sphingolipid metabolism